glycolysis III (from glucose) in an organism or community that the file does not name
Subsystem of miBC2022_Adlercreutzia_agrestimuris_DSM109821-draft (thh32/MiMiC2), a genome-scale metabolic model of an organism or community that the file does not name. It holds 18 reactions and 6 genes.

- 2-Phospho-D-glycerate <=> H2O + Phosphoenolpyruvate in the cytosol. 2-phospho-D-glycerate hydro-lyase (phosphoenolpyruvate-forming) (EC 4.2.1.11), encoded by NODE_1_length_816679_cov_539.332728_777967_779256.
- H+ + ADP + Phosphoenolpyruvate => Pyruvate + ATP in the cytosol. ATP:pyruvate 2-O-phosphotransferase (EC 2.7.1.40), encoded by NODE_2_length_567955_cov_523.335866_433907_435376.
- H+ + Phosphoenolpyruvate + GDP => Pyruvate + GTP in the cytosol. GTP:pyruvate 2-O-phosphotransferase (EC 2.7.1.40), encoded by NODE_2_length_567955_cov_523.335866_433907_435376.
- H+ + Phosphoenolpyruvate + CDP => Pyruvate + CTP in the cytosol. CTP:pyruvate 2-O-phosphotransferase (EC 2.7.1.40), encoded by NODE_2_length_567955_cov_523.335866_433907_435376.
- H+ + UDP + Phosphoenolpyruvate => Pyruvate + UTP in the cytosol. UTP:pyruvate 2-O-phosphotransferase (EC 2.7.1.40), encoded by NODE_2_length_567955_cov_523.335866_433907_435376.
- H+ + Phosphoenolpyruvate + IDP => Pyruvate + ITP in the cytosol. ITP:pyruvate 2-O-phosphotransferase (EC 2.7.1.40), encoded by NODE_2_length_567955_cov_523.335866_433907_435376.
- H+ + Phosphoenolpyruvate + dADP => Pyruvate + dATP in the cytosol. dATP:pyruvate 2-O-phosphotransferase (EC 2.7.1.40), encoded by NODE_2_length_567955_cov_523.335866_433907_435376.
- H+ + Phosphoenolpyruvate + dGDP => Pyruvate + dGTP in the cytosol. dGTP:pyruvate 2-O-phosphotransferase (EC 2.7.1.40), encoded by NODE_2_length_567955_cov_523.335866_433907_435376.
- H+ + Phosphoenolpyruvate + NDP => Pyruvate + NTP in the cytosol. NTP:pyruvate O2-phosphotransferase (EC 2.7.1.40), encoded by NODE_2_length_567955_cov_523.335866_433907_435376.
- D-glucose-6-phosphate <=> D-fructose-6-phosphate in the cytosol. D-glucose-6-phosphate aldose-ketose-isomerase (EC 5.3.1.9), no gene assigned.
- beta-D-Glucose 6-phosphate <=> D-fructose-6-phosphate in the cytosol. beta-D-Glucose 6-phosphate ketol-isomerase (EC 5.3.1.9), no gene assigned.
- Glyceraldehyde3-phosphate <=> Glycerone-phosphate in the cytosol. D-glyceraldehyde-3-phosphate aldose-ketose-isomerase (EC 5.3.1.1), encoded by NODE_5_length_122310_cov_510.707076_4014_3265.
- Phosphate + NAD + Glyceraldehyde3-phosphate <=> H+ + NADH + 1,3-Bisphospho-D-glycerate in the cytosol. D-Glyceraldehyde-3-phosphate:NAD+ oxidoreductase(phosphorylating) (EC 1.2.1.12), encoded by NODE_5_length_122310_cov_510.707076_6359_5370.
- ATP + 3-Phosphoglycerate <=> ADP + 1,3-Bisphospho-D-glycerate in the cytosol. ATP:3-phospho-D-glycerate 1-phosphotransferase (EC 2.7.2.3), encoded by NODE_5_length_122310_cov_510.707076_5217_4051.
- 2-Phospho-D-glycerate <=> 3-Phosphoglycerate in the cytosol. 2-Phospho-D-glycerate 2,3-phosphomutase (EC 5.4.2.12), encoded by NODE_5_length_122310_cov_510.707076_3214_1700.
- D-glucose-6-phosphate <=> beta-D-Glucose 6-phosphate in the cytosol. alpha-D-Glucose 6-phosphate ketol-isomerase (EC 5.3.1.9), no gene assigned.
- 3-Phospho-D-erythronate <=> H2O + Phosphoenol-4-deoxy-3-tetrulosonate in the cytosol. 3-Phospho-D-erythronate hydro-lyase (EC 4.2.1.11), encoded by NODE_1_length_816679_cov_539.332728_777967_779256.
- 6-O-phosphonato-alpha-D-glucopyranose <=> 6-O-phosphonato-beta-D-fructofuranose in the cytosol. alpha-D-Glucose 6-phosphate ketol-isomerase (EC 5.3.1.9), no gene assigned.

Genes: NODE_2_length_567955_cov_523.335866_433907_435376, NODE_1_length_816679_cov_539.332728_777967_779256, NODE_5_length_122310_cov_510.707076_4014_3265, NODE_5_length_122310_cov_510.707076_6359_5370, NODE_5_length_122310_cov_510.707076_5217_4051, NODE_5_length_122310_cov_510.707076_3214_1700